One subsystem of KBase model GCF_000214825.1, a genome-scale metabolic model of Thiomicrospira cyclica ALM1: 4 reactions and 6 genes.
The model file names no subsystems; reactions are grouped by the subsystem or pathway that their identifiers have in BiGG, VMH, KEGG or MetaCyc, so a group may be only a fragment of its pathway.

- ATP + Glycine + gamma-Glutamylcysteine → ADP + Phosphate + GSH + H+ in the cytosol. gamma-L-Glutamyl-L-cysteine:glycine ligase (ADP-forming) (EC 6.3.2.3), encoded by THICY_RS01680.
- H2O + GSH ⇌ L-Glutamate + Cys-Gly in the cytosol. glutathione gamma-glutamylaminopeptidase (EC 2.3.2.2, 3.4.19.13), encoded by THICY_RS01525.
- H2O + Cys-Gly ⇌ Glycine + L-Cysteine in the cytosol. L-cysteinylglycine dipeptidase (EC 3.4.11.1, 3.4.11.2, 3.4.11.23), encoded by THICY_RS04965 or THICY_RS07280 or THICY_RS01825.
- NADP + 2 GSH ⇌ NADPH + H+ + Oxidized glutathione in the cytosol. glutathione:NADP+ oxidoreductase (EC 1.6.4.2, 1.8.1.7), encoded by THICY_RS00365.

Subsystem: Glutathione metabolism